AGORA2 Staphylococcus aureus subsp aureus ED133: Urea cycle
Organism: Staphylococcus aureus subsp aureus ED133
6 reactions and 7 genes.

- Acetyl-CoA + L-glutamate -> N-acetyl-L-glutamate(2-) + CoA + H+ in the cytosol. N-acetylglutamate synthase (EC 2.3.1.1), encoded by 685039.3.136_19_1.peg or 685039.3.136_19_1.peg.
- N(2)-acetyl-L-ornithine + H2O <-> Acetate + Ornithine in the cytosol. Acetylornithine deacetylase, reversible (EC 3.5.1.14, 3.5.1.16), encoded by 685039.3.138_15.peg or 685039.3.931.peg.
- Carbamoyl phosphate + Ornithine <-> L-citrulline + H+ + phosphate in the cytosol. ornithine carbamoyltransferase (EC 2.1.3.3), encoded by 685039.3.1217_21.peg or 685039.3.2755_21.peg.
- 2-acetamido-5-oxopentanoate + NADP+ + phosphate <-> N-acetyl-L-gamma-glutamyl phosphate(3-) + H+ + NADPH in the cytosol. N-acetyl-g-glutamyl-phosphate reductase (EC 1.2.1.38), encoded by 685039.3.135_5.peg.
- L-arginine + H2O -> Ornithine + Urea in the cytosol. Arginase (EC 3.5.3.1), encoded by SAOV_RS11600.
- S-Adenosylmethioninamine + Putrescine -> 5-Methylthioadenosine + H+ + Spermidine in the cytosol. Spermidine Synthase (EC 2.5.1.16), no gene assigned.